Pathway: Biosynthesis of cofactors - Staphylococcus aureus subsp. aureus ST228/16035 (MRSA)
KEGG pathway sauq01240
Organism: Staphylococcus aureus subsp. aureus ST228/16035 (MRSA) (Prokaryotes > Bacteria > Bacilli > Staphylococcus)
Projected from a reference pathway through KEGG orthologs, so not all of it need apply to this organism.
Only part of this genome's gene assignments is listed here.
Class: Pathway map

Heme biosynthesis, bacteria, glutamyl-tRNA => coproporphyrin III => heme (module M00926, complete in this genome):
(1) L-Glutamyl-tRNA(Glu) => (S)-4-Amino-5-oxopentanoate. L-Glutamyl-tRNA(Glu) + NADPH + H+ <=> (S)-4-Amino-5-oxopentanoate + tRNA(Glu) + NADP+ (R04109, EC 1.2.1.70). Catalysed by glutamyl-tRNA reductase: hemA (SAI4T8_1012160).
(2) (S)-4-Amino-5-oxopentanoate => 5-Aminolevulinate. 5-Aminolevulinate <=> (S)-4-Amino-5-oxopentanoate (R02272, EC 5.4.3.8). Catalysed by glutamate-1-semialdehyde 2,1-aminomutase: hemL (SAI4T8_1012110), hemL (SAI4T8_1014110).
(3) 5-Aminolevulinate => Porphobilinogen. 2 5-Aminolevulinate <=> Porphobilinogen + 2 H2O (R00036, EC 4.2.1.24). Catalysed by porphobilinogen synthase: hemB (SAI4T8_1012120).
(4) Porphobilinogen => Hydroxymethylbilane. 4 Porphobilinogen + H2O <=> Hydroxymethylbilane + 4 Ammonia (R00084, EC 2.5.1.61). Catalysed by hydroxymethylbilane synthase: hemC (SAI4T8_1012140).
(5) Hydroxymethylbilane => Uroporphyrinogen III. Hydroxymethylbilane <=> Uroporphyrinogen III + H2O (R03165, EC 4.2.1.75). Catalysed by uroporphyrinogen-III synthase: hemD (SAI4T8_1012130).
(6) Uroporphyrinogen III => Coproporphyrinogen III. Uroporphyrinogen III <=> Coproporphyrinogen III + 4 CO2 (R03197, EC 4.1.1.37). Catalysed by uroporphyrinogen decarboxylase: hemE (SAI4T8_1013560).
(7) Coproporphyrinogen III => Coproporphyrin III. Coproporphyrinogen III + 3 Oxygen <=> Coproporphyrin III + 3 Hydrogen peroxide (R04178, EC 1.3.3.15). Catalysed by protoporphyrinogen/coproporphyrinogen III oxidase: hemY (SAI4T8_1013540).
(8) Coproporphyrin III => Fe-coproporphyrin III. Fe-coproporphyrin III + 2 H+ <=> Coproporphyrin III + Fe2+ (R11329, EC 4.99.1.9). Catalysed by protoporphyrin/coproporphyrin ferrochelatase: hemH (SAI4T8_1013550).
(9) Fe-coproporphyrin III => Heme. Fe-coproporphyrin III + 2 Hydrogen peroxide <=> Heme + 2 CO2 + 4 H2O (R11522, EC 1.3.98.5). Catalysed by hydrogen peroxide-dependent heme synthase: SAI4T8_1004510.

Pyrimidine ribonucleotide biosynthesis, UMP => UDP/UTP,CDP/CTP (module M00052, complete in this genome):
(1) UMP <=> UDP. ATP + UMP <=> ADP + UDP (R00158, EC 2.7.4.22). Catalysed by uridylate kinase: pyrH (SAI4T8_1009010).
(2) UDP <=> UTP. ATP + UDP <=> ADP + UTP (R00156, EC 2.7.4.6). Catalysed by nucleoside-diphosphate kinase: ndk (SAI4T8_1010620).
(3) UTP => CTP. ATP + UTP + Ammonia <=> ADP + Orthophosphate + CTP (R00571, EC 6.3.4.2). Catalysed by CTP synthase: ctrA (SAI4T8_1015680). Alternatively: ATP + UTP + L-Glutamine + H2O <=> ADP + Orthophosphate + CTP + L-Glutamate (R00573, EC 6.3.4.2). Catalysed by CTP synthase: ctrA.
(4) CTP <=> CDP. ATP + CDP <=> ADP + CTP (R00570, EC 2.7.4.6). Catalysed by nucleoside-diphosphate kinase: ndk.

Coenzyme A biosynthesis, pantothenate => CoA (module M00120, complete in this genome):
(1) Pantothenate => D-4'-Phosphopantothenate. ATP + Pantothenate <=> ADP + D-4'-Phosphopantothenate (R03018, EC 2.7.1.33). Catalysed by type II pantothenate kinase: coaW (SAI4T8_1015710).
(2) D-4'-Phosphopantothenate => (R)-4'-Phosphopantothenoyl-L-cysteine. CTP + D-4'-Phosphopantothenate + L-Cysteine <=> CMP + Diphosphate + (R)-4'-Phosphopantothenoyl-L-cysteine (R04231, EC 6.3.2.5). Catalysed by phosphopantothenoylcysteine decarboxylase / phosphopantothenate---cysteine ligase: coaBC (SAI4T8_1008610).
(3) (R)-4'-Phosphopantothenoyl-L-cysteine => Pantetheine 4'-phosphate. (R)-4'-Phosphopantothenoyl-L-cysteine <=> Pantetheine 4'-phosphate + CO2 (R03269, EC 4.1.1.36). Catalysed by phosphopantothenoylcysteine decarboxylase / phosphopantothenate---cysteine ligase: coaBC.
(4) Pantetheine 4'-phosphate => Dephospho-CoA. ATP + Pantetheine 4'-phosphate <=> Diphosphate + Dephospho-CoA (R03035, EC 2.7.7.3). Catalysed by pantetheine-phosphate adenylyltransferase: coaD (SAI4T8_1007980).
(5) Dephospho-CoA => CoA. ATP + Dephospho-CoA <=> ADP + CoA (R00130, EC 2.7.1.24). Catalysed by dephospho-CoA kinase: SAI4T8_1012290.

Biotin biosynthesis, pimeloyl-ACP/CoA => biotin (module M00123, complete in this genome):
(1) Pimeloyl-[acyl-carrier protein] => 8-Amino-7-oxononanoate. Pimeloyl-[acyl-carrier protein] + L-Alanine <=> 8-Amino-7-oxononanoate + Acyl-carrier protein + CO2 (R10124, EC 2.3.1.47). Catalysed by 8-amino-7-oxononanoate synthase: bioF (SAI4T8_1018000).
(2) New starting compound: Pimeloyl-CoA => 8-Amino-7-oxononanoate. Pimeloyl-CoA + L-Alanine <=> 8-Amino-7-oxononanoate + CoA + CO2 (R03210, EC 2.3.1.47). Catalysed by 8-amino-7-oxononanoate synthase: bioF.
(3) 8-Amino-7-oxononanoate => 7,8-Diaminononanoate. S-Adenosyl-L-methionine + 8-Amino-7-oxononanoate <=> S-Adenosyl-4-methylthio-2-oxobutanoate + 7,8-Diaminononanoate (R03231, EC 2.6.1.62). Catalysed by adenosylmethionine---8-amino-7-oxononanoate aminotransferase: bioA (SAI4T8_1018020).
(4) 7,8-Diaminononanoate => Dethiobiotin. ATP + 7,8-Diaminononanoate + CO2 <=> ADP + Orthophosphate + Dethiobiotin (R03182, EC 6.3.3.3). Catalysed by dethiobiotin synthetase: bioD (SAI4T8_1018030).
(5) Dethiobiotin => Biotin. Dethiobiotin + Sulfur donor + 2 S-Adenosyl-L-methionine + 2 e- + 2 H+ <=> Biotin + 2 L-Methionine + 2 5'-Deoxyadenosine (R01078, EC 2.8.1.6). Catalysed by biotin synthase: bioB (SAI4T8_1018010).

Adenine ribonucleotide biosynthesis, IMP => ADP,ATP (module M00049, complete in this genome):
(1) IMP => N6-(1,2-Dicarboxyethyl)-AMP. GTP + IMP + L-Aspartate <=> GDP + Orthophosphate + N6-(1,2-Dicarboxyethyl)-AMP (R01135, EC 6.3.4.4). Catalysed by adenylosuccinate synthase: purA (SAI4T8_1000140).
(2) N6-(1,2-Dicarboxyethyl)-AMP => AMP. N6-(1,2-Dicarboxyethyl)-AMP <=> Fumarate + AMP (R01083, EC 4.3.2.2). Catalysed by adenylosuccinate lyase: purB (SAI4T8_1014480).
(3) AMP => ADP. ATP + AMP <=> 2 ADP (R00127, EC 2.7.4.3). Catalysed by adenylate kinase: adk (SAI4T8_1016550).
(4) ADP => ATP. ATP + NDP <=> ADP + Nucleoside triphosphate (R00331, EC 2.7.4.6). Catalysed by nucleoside-diphosphate kinase: ndk.

C1-unit interconversion, prokaryotes (module M00140, complete in this genome):
(1) Tetrahydrofolate => 5,10-Methylenetetrahydrofolate. 5,10-Methylenetetrahydrofolate + Glycine + H2O <=> Tetrahydrofolate + L-Serine (R00945, EC 2.1.2.1). Catalysed by glycine hydroxymethyltransferase: glyA (SAI4T8_1015570).
(2) 5,10-Methylenetetrahydrofolate <=> 5,10-Methenyltetrahydrofolate. 5,10-Methylenetetrahydrofolate + NADP+ <=> 5,10-Methenyltetrahydrofolate + NADPH (R01220, EC 1.5.1.5). Catalysed by methylenetetrahydrofolate dehydrogenase (NADP+) / methenyltetrahydrofolate cyclohydrolase: folD (SAI4T8_1007520).
(3) 5,10-Methenyltetrahydrofolate <=> 10-Formyltetrahydrofolate. 5,10-Methenyltetrahydrofolate + H2O <=> 10-Formyltetrahydrofolate + H+ (R01655, EC 3.5.4.9). Catalysed by methylenetetrahydrofolate dehydrogenase (NADP+) / methenyltetrahydrofolate cyclohydrolase: folD.
(4) 10-Formyltetrahydrofolate => Tetrahydrofolate. Tetrahydrofolate + Formate + ATP <=> ADP + Orthophosphate + 10-Formyltetrahydrofolate (R00943, EC 6.3.4.3). Catalysed by formate--tetrahydrofolate ligase: fhs (SAI4T8_1012700).

Lipoic acid biosynthesis, animals and bacteria, octanoyl-ACP => dihydrolipoyl-H => dihydrolipoyl-E2 (module M00883, complete in this genome):
(1) Octanoyl-[acp] => [Glycine cleavage system H]-N6-octanoyl-L-lysine. Octanoyl-[acp] + Glycine cleavage system H <=> [Glycine cleavage system H]-N6-octanoyl-L-lysine + Acyl-carrier protein (R12428, EC 2.3.1.181). Catalysed by lipoyl(octanoyl) transferase: lipM (SAI4T8_1011140).
(2) [Glycine cleavage system H]-N6-octanoyl-L-lysine => Dihydrolipoylprotein. [Glycine cleavage system H]-N6-octanoyl-L-lysine + [Fe-S] cluster scaffold protein carrying a [4Fe-4S]2+ cluster + 2 S-Adenosyl-L-methionine + 2 Reduced [2Fe-2S] ferredoxin + 8 H+ <=> Dihydrolipoylprotein + [Fe-S] cluster scaffold protein + 2 Hydrogen sulfide + 4 Fe2+ + 2 L-Methionine + 2 5'-Deoxyadenosine + 2 Oxidized [2Fe-2S] ferredoxin (R12424, EC 2.8.1.8). Catalysed by lipoyl synthase: lipA (SAI4T8_1006500).
(3) Dihydrolipoylprotein => Enzyme N6-(dihydrolipoyl)lysine. Dihydrolipoylprotein + Lipoyl-carrier protein E2 <=> Glycine cleavage system H + Enzyme N6-(dihydrolipoyl)lysine (R12432, EC 2.3.1.204). Catalysed by lipoyl-[GcvH]:protein N-lipoyltransferase: lipL (SAI4T8_1004530).

Heme biosynthesis, plants and bacteria, glutamate => heme (module M00121, partly present):
(1) L-Glutamate => L-Glutamyl-tRNA(Glu). tRNA(Glu) + L-Glutamate + ATP <=> L-Glutamyl-tRNA(Glu) + Diphosphate + AMP (R05578, EC 6.1.1.24). Catalysed by nondiscriminating glutamyl-tRNA synthetase: gltX (SAI4T8_1004050).
(2) L-Glutamyl-tRNA(Glu) => (S)-4-Amino-5-oxopentanoate. Reaction R04109 (hemA), as in step 1 of module M00926.
(3) (S)-4-Amino-5-oxopentanoate => 5-Aminolevulinate. Reaction R02272 (hemL), as in step 2 of module M00926.
(4) 5-Aminolevulinate => Porphobilinogen. Reaction R00036 (hemB), as in step 3 of module M00926.
(5) Porphobilinogen => Hydroxymethylbilane. Reaction R00084 (hemC), as in step 4 of module M00926.
(6) Hydroxymethylbilane => Uroporphyrinogen III. Reaction R03165 (hemD), as in step 5 of module M00926.
(7) Uroporphyrinogen III => Coproporphyrinogen III. Reaction R03197 (hemE), as in step 6 of module M00926.
(8) Coproporphyrinogen III => Protoporphyrinogen IX. Reaction R03220 or R06895.
(9) Protoporphyrinogen IX => Protoporphyrin. Protoporphyrinogen IX + 3 Oxygen <=> Protoporphyrin + 3 Hydrogen peroxide (R03222, EC 1.3.3.4). Catalysed by protoporphyrinogen/coproporphyrinogen III oxidase: hemY.
(10) Protoporphyrin => Heme. Protoporphyrin + Fe2+ <=> Heme + 2 H+ (R00310, EC 4.98.1.1). Catalysed by protoporphyrin/coproporphyrin ferrochelatase: hemH.

Riboflavin biosynthesis, plants and bacteria, GTP => riboflavin/FMN/FAD (module M00125, partly present):
(1) GTP => 2,5-Diamino-6-(5-phospho-D-ribosylamino)pyrimidin-4(3H)-one. GTP + 4 H2O <=> Formate + 2,5-Diamino-6-(5-phospho-D-ribosylamino)pyrimidin-4(3H)-one + 2 Orthophosphate (R00425, EC 3.5.4.25). Catalysed by 3,4-dihydroxy 2-butanone 4-phosphate synthase / GTP cyclohydrolase II: SAI4T8_1012990.
(2) 2,5-Diamino-6-(5-phospho-D-ribosylamino)pyrimidin-4(3H)-one => 5-Amino-6-(5'-phosphoribosylamino)uracil. 2,5-Diamino-6-(5-phospho-D-ribosylamino)pyrimidin-4(3H)-one + H2O <=> 5-Amino-6-(5'-phosphoribosylamino)uracil + Ammonia (R03459, EC 3.5.4.26). Catalysed by diaminohydroxyphosphoribosylaminopyrimidine deaminase / 5-amino-6-(5-phosphoribosylamino)uracil reductase: ribD (SAI4T8_1013010).
(3) 5-Amino-6-(5'-phosphoribosylamino)uracil => 5-Amino-6-(5'-phospho-D-ribitylamino)uracil. 5-Amino-6-(5'-phospho-D-ribitylamino)uracil + NADP+ <=> 5-Amino-6-(5'-phosphoribosylamino)uracil + NADPH + H+ (R03458, EC 1.1.1.193). Catalysed by diaminohydroxyphosphoribosylaminopyrimidine deaminase / 5-amino-6-(5-phosphoribosylamino)uracil reductase: ribD.
(4) 5-Amino-6-(5'-phospho-D-ribitylamino)uracil => 5-Amino-6-(1-D-ribitylamino)uracil. 5-Amino-6-(5'-phospho-D-ribitylamino)uracil + H2O <=> 5-Amino-6-(1-D-ribitylamino)uracil + Orthophosphate (R07280, EC 3.1.3.104). Catalysed by 5-amino-6-(5-phospho-D-ribitylamino)uracil phosphatase: SAI4T8_1006810.
(5) New starting compound: D-Ribulose 5-phosphate => L-3,4-Dihydroxybutan-2-one 4-phosphate. D-Ribulose 5-phosphate <=> L-3,4-Dihydroxybutan-2-one 4-phosphate + Formate (R07281, EC 4.1.99.12). Catalysed by 3,4-dihydroxy 2-butanone 4-phosphate synthase / GTP cyclohydrolase II: SAI4T8_1012990.
(6) 5-Amino-6-(1-D-ribitylamino)uracil + L-3,4-Dihydroxybutan-2-one 4-phosphate => 6,7-Dimethyl-8-(D-ribityl)lumazine. Reaction R04457.
(7) 6,7-Dimethyl-8-(D-ribityl)lumazine => Riboflavin. 2 6,7-Dimethyl-8-(D-ribityl)lumazine <=> Riboflavin + 5-Amino-6-(1-D-ribitylamino)uracil (R00066, EC 2.5.1.9). Catalysed by riboflavin synthase: ribB (SAI4T8_1013000).
(8) Riboflavin => FMN. ATP + Riboflavin <=> ADP + FMN (R00549, EC 2.7.1.26). Catalysed by riboflavin kinase / FMN adenylyltransferase: ribC (SAI4T8_1009130).
(9) FMN => FAD. ATP + FMN <=> Diphosphate + FAD (R00161, EC 2.7.7.2). Catalysed by riboflavin kinase / FMN adenylyltransferase: ribC.

Menaquinone biosynthesis, chorismate (+ polyprenyl-PP) => menaquinol (module M00116, partly present):
(1) Chorismate <=> Isochorismate (R01717, EC 5.4.4.2). Catalysed by menaquinone-specific isochorismate synthase: SAI4T8_1007360.
(2) Isochorismate => 2-Succinyl-5-enolpyruvyl-6-hydroxy-3-cyclohexene-1-carboxylate. Isochorismate + 2-Oxoglutarate <=> 2-Succinyl-5-enolpyruvyl-6-hydroxy-3-cyclohexene-1-carboxylate + CO2 (R08165, EC 2.2.1.9). Catalysed by 2-succinyl-5-enolpyruvyl-6-hydroxy-3-cyclohexene-1-carboxylate synthase: menD (SAI4T8_1007370).
(3) 2-Succinyl-5-enolpyruvyl-6-hydroxy-3-cyclohexene-1-carboxylate => (1R,6R)-6-Hydroxy-2-succinylcyclohexa-2,4-diene-1-carboxylate. 2-Succinyl-5-enolpyruvyl-6-hydroxy-3-cyclohexene-1-carboxylate <=> (1R,6R)-6-Hydroxy-2-succinylcyclohexa-2,4-diene-1-carboxylate + Pyruvate (R08166, EC 4.2.99.20). Catalysed by 2-succinyl-6-hydroxy-2,4-cyclohexadiene-1-carboxylate synthase: SAI4T8_1007380.
(4) (1R,6R)-6-Hydroxy-2-succinylcyclohexa-2,4-diene-1-carboxylate => 2-Succinylbenzoate. 2-Succinylbenzoate + H2O <=> (1R,6R)-6-Hydroxy-2-succinylcyclohexa-2,4-diene-1-carboxylate (R04031, EC 4.2.1.113). Catalysed by o-succinylbenzoate synthase: menC (SAI4T8_1013160).
(5) 2-Succinylbenzoate => 2-Succinylbenzoyl-CoA. ATP + 2-Succinylbenzoate + CoA <=> AMP + Diphosphate + 2-Succinylbenzoyl-CoA (R04030, EC 6.2.1.26). Catalysed by o-succinylbenzoate---CoA ligase: menE (SAI4T8_1013170).
(6) 2-Succinylbenzoyl-CoA => 1,4-Dihydroxy-2-naphthoyl-CoA. 2-Succinylbenzoyl-CoA <=> 1,4-Dihydroxy-2-naphthoyl-CoA + H2O (R07263, EC 4.1.3.36). Catalysed by naphthoate synthase: SAI4T8_1007390.
(7) 1,4-Dihydroxy-2-naphthoyl-CoA => 1,4-Dihydroxy-2-naphthoate. Reaction R07262.
(8) 1,4-Dihydroxy-2-naphthoate + all-trans-Polyprenyl diphosphate => Demethylmenaquinol. all-trans-Polyprenyl diphosphate + 1,4-Dihydroxy-2-naphthoate <=> Demethylmenaquinol + Diphosphate + CO2 (R10757, EC 2.5.1.74). Catalysed by 1,4-dihydroxy-2-naphthoate polyprenyltransferase: SAI4T8_1007350.
(9) Demethylmenaquinol => Menaquinol. Demethylmenaquinol + S-Adenosyl-L-methionine <=> Menaquinol + S-Adenosyl-L-homocysteine (R09736, EC 2.1.1.163). Catalysed by demethylmenaquinone methyltransferase / 2-methoxy-6-polyprenyl-1,4-benzoquinol methylase: ubiE (SAI4T8_1010640).

Siroheme biosynthesis, glutamyl-tRNA => siroheme (module M00846, partly present):
(1) L-Glutamyl-tRNA(Glu) => (S)-4-Amino-5-oxopentanoate. Reaction R04109 (hemA), as in step 1 of module M00926.
(2) (S)-4-Amino-5-oxopentanoate => 5-Aminolevulinate. Reaction R02272 (hemL), as in step 2 of module M00926.
(3) 5-Aminolevulinate => Porphobilinogen. Reaction R00036 (hemB), as in step 3 of module M00926.
(4) Porphobilinogen => Hydroxymethylbilane. Reaction R00084 (hemC), as in step 4 of module M00926.
(5) Hydroxymethylbilane => Uroporphyrinogen III. Reaction R03165 (hemD), as in step 5 of module M00926.
(6) Uroporphyrinogen III => Precorrin 2. 2 S-Adenosyl-L-methionine + Uroporphyrinogen III <=> 2 S-Adenosyl-L-homocysteine + Precorrin 2 (R03194, EC 2.1.1.107). Catalysed by uroporphyrin-III C-methyltransferase: nasF (SAI4T8_1017780).
(7) Precorrin 2 => Sirohydrochlorin. Precorrin 2 + NAD+ <=> Sirohydrochlorin + NADH + H+ (R03947, EC 1.3.1.76). Catalysed by precorrin-2 dehydrogenase: SAI4T8_1019580.
(8) Sirohydrochlorin => Siroheme. Reaction R02864.

De novo pyrimidine biosynthesis, glutamine (+ PRPP) => UMP (module M00051, partly present):
(1) L-Glutamine => Carbamoyl phosphate. 2 ATP + L-Glutamine + HCO3- + H2O <=> 2 ADP + Orthophosphate + L-Glutamate + Carbamoyl phosphate (R00575, EC 6.3.5.5). Catalysed by carbamoyl-phosphate synthase large subunit: carB (SAI4T8_1008560); carbamoyl-phosphate synthase small subunit: pyrAA (SAI4T8_1008550).
(2) Carbamoyl phosphate => N-Carbamoyl-L-aspartate. Carbamoyl phosphate + L-Aspartate <=> Orthophosphate + N-Carbamoyl-L-aspartate (R01397, EC 2.1.3.2). Catalysed by aspartate carbamoyltransferase catalytic subunit: pyrB (SAI4T8_1008530).
(3) N-Carbamoyl-L-aspartate => (S)-Dihydroorotate. (S)-Dihydroorotate + H2O <=> N-Carbamoyl-L-aspartate (R01993, EC 3.5.2.3). Catalysed by dihydroorotase: SAI4T8_1008540.
(4) (S)-Dihydroorotate => Orotate. (S)-Dihydroorotate + Fumarate <=> Orotate + Succinate (R01867, EC 1.3.98.1). Catalysed by dihydroorotate dehydrogenase (fumarate): SAI4T8_1019280.
(5) Orotate + 5-Phospho-alpha-D-ribose 1-diphosphate => Orotidine 5'-phosphate. Orotidine 5'-phosphate + Diphosphate <=> Orotate + 5-Phospho-alpha-D-ribose 1-diphosphate (R01870, EC 2.4.2.10). Catalysed by orotate phosphoribosyltransferase: pyrE (SAI4T8_1008580).
(6) Orotidine 5'-phosphate => UMP. Orotidine 5'-phosphate <=> UMP + CO2 (R00965, EC 4.1.1.23). Catalysed by orotidine-5'-phosphate decarboxylase: pyrF (SAI4T8_1008570).

Pimeloyl-ACP biosynthesis, BioC-BioH pathway, malonyl-ACP => pimeloyl-ACP (module M00572, partly present):
(1) Malonyl-[acyl-carrier protein] => Malonyl-[acp] methyl ester. Reaction R09543.
(2) Malonyl-[acp] methyl ester => 3-Ketoglutaryl-[acp] methyl ester. Malonyl-[acp] methyl ester + Malonyl-[acyl-carrier protein] <=> 3-Ketoglutaryl-[acp] methyl ester + CO2 + Acyl-carrier protein (R10115, EC 2.3.1.179). Catalysed by 3-oxoacyl-[acyl-carrier-protein] synthase II: SAI4T8_1006900.
(3) 3-Ketoglutaryl-[acp] methyl ester => 3-Hydroxyglutaryl-[acp] methyl ester. 3-Ketoglutaryl-[acp] methyl ester + NADPH + H+ <=> 3-Hydroxyglutaryl-[acp] methyl ester + NADP+ (R10116, EC 1.1.1.100). Catalysed by 3-oxoacyl-[acyl-carrier protein] reductase: fabG (SAI4T8_1008780), SAI4T8_1009200.
(4) 3-Hydroxyglutaryl-[acp] methyl ester => Enoylglutaryl-[acp] methyl ester. Reaction R10117.
(5) Enoylglutaryl-[acp] methyl ester => Glutaryl-[acp] methyl ester. Enoylglutaryl-[acp] methyl ester + NADPH + H+ <=> Glutaryl-[acp] methyl ester + NADP+ (R10118, EC 1.3.1.10). Catalysed by enoyl-[acyl-carrier protein] reductase I: fabI (SAI4T8_1007130).
(6) Glutaryl-[acp] methyl ester => 3-Ketopimeloyl-[acp] methyl ester. Glutaryl-[acp] methyl ester + Malonyl-[acyl-carrier protein] <=> 3-Ketopimeloyl-[acp] methyl ester + CO2 + Acyl-carrier protein (R10119, EC 2.3.1.179). Catalysed by 3-oxoacyl-[acyl-carrier-protein] synthase II: SAI4T8_1006900.
(7) 3-Ketopimeloyl-[acp] methyl ester => 3-Hydroxypimeloyl-[acp] methyl ester. 3-Ketopimeloyl-[acp] methyl ester + NADPH + H+ <=> 3-Hydroxypimeloyl-[acp] methyl ester + NADP+ (R10120, EC 1.1.1.100). Catalysed by 3-oxoacyl-[acyl-carrier protein] reductase: fabG, SAI4T8_1009200.
(8) 3-Hydroxypimeloyl-[acp] methyl ester => Enoylpimeloyl-[acp] methyl ester. Reaction R10121.
(9) Enoylpimeloyl-[acp] methyl ester => Pimeloyl-[acyl-carrier protein] methyl ester. Enoylpimeloyl-[acp] methyl ester + NADPH + H+ <=> Pimeloyl-[acyl-carrier protein] methyl ester + NADP+ (R10122, EC 1.3.1.10). Catalysed by enoyl-[acyl-carrier protein] reductase I: fabI.
(10) Pimeloyl-[acyl-carrier protein] methyl ester => Pimeloyl-[acyl-carrier protein]. Reaction R09725.

Pantothenate biosynthesis, valine/L-aspartate => pantothenate (module M00119, partly present):
(1) L-Valine <=> 3-Methyl-2-oxobutanoic acid. L-Valine + 2-Oxoglutarate <=> 3-Methyl-2-oxobutanoic acid + L-Glutamate (R01214, EC 2.6.1.42). Catalysed by branched-chain amino acid aminotransferase: ilvE (SAI4T8_1004250).
(2) 3-Methyl-2-oxobutanoic acid => 2-Dehydropantoate. 5,10-Methylenetetrahydrofolate + 3-Methyl-2-oxobutanoic acid + H2O <=> Tetrahydrofolate + 2-Dehydropantoate (R01226, EC 2.1.2.11). Catalysed by 3-methyl-2-oxobutanoate hydroxymethyltransferase: panB (SAI4T8_1019410).
(3) 2-Dehydropantoate => (R)-Pantoate. (R)-Pantoate + NADP+ <=> 2-Dehydropantoate + NADPH + H+ (R02472, EC 1.1.1.169). Catalysed by 2-dehydropantoate 2-reductase: SAI4T8_1018170, SAI4T8_1019420.
(4) New starting compound: L-Aspartate => beta-Alanine. Reaction R00489.
(5) (R)-Pantoate + beta-Alanine => Pantothenate. ATP + (R)-Pantoate + beta-Alanine <=> AMP + Diphosphate + Pantothenate (R02473, EC 6.3.2.1). Catalysed by pantoate--beta-alanine ligase: panC (SAI4T8_1019400).

Molybdenum cofactor biosynthesis, GTP => molybdenum cofactor (module M00880, partly present):
(1) GTP => (8S)-3',8-Cyclo-7,8-dihydroguanosine 5'-triphosphate. GTP + S-Adenosyl-L-methionine + Reduced acceptor <=> (8S)-3',8-Cyclo-7,8-dihydroguanosine 5'-triphosphate + 5'-Deoxyadenosine + L-Methionine + Acceptor (R09394, EC 4.1.99.22). Catalysed by GTP 3',8-cyclase: moaA (SAI4T8_1016740).
(2) (8S)-3',8-Cyclo-7,8-dihydroguanosine 5'-triphosphate => Precursor Z. (8S)-3',8-Cyclo-7,8-dihydroguanosine 5'-triphosphate + H2O <=> Precursor Z + Diphosphate (R11372, EC 4.6.1.17). Catalysed by cyclic pyranopterin monophosphate synthase: moaC (SAI4T8_1016780).
(3) Precursor Z => Molybdopterin. Reaction R09395.
(4) Molybdopterin => Adenylated molybdopterin. ATP + Molybdopterin <=> Diphosphate + Adenylated molybdopterin (R09726, EC 2.7.7.75). Catalysed by molybdopterin adenylyltransferase: moaB (SAI4T8_1016790).
(5) Adenylated molybdopterin => Molybdoenzyme molybdenum cofactor. Adenylated molybdopterin + Molybdate <=> Molybdoenzyme molybdenum cofactor + AMP + H2O (R09735, EC 2.10.1.1). Catalysed by molybdopterin molybdotransferase: SAI4T8_1016770.

Further reactions:
* Adenylyl-[sulfur-carrier protein] => Thiocarboxy-[sulfur-carrier protein]. [Enzyme]-S-sulfanylcysteine + Adenylyl-[sulfur-carrier protein] + Reduced acceptor <=> AMP + Thiocarboxy-[sulfur-carrier protein] + [Enzyme]-cysteine + Acceptor (R07461, EC 2.8.1.4). Catalysed by tRNA uracil 4-sulfurtransferase: thiI (SAI4T8_1012540).
* 4-Amino-2-methyl-5-(phosphooxymethyl)pyrimidine => 4-Amino-5-hydroxymethyl-2-methylpyrimidine diphosphate. ATP + 4-Amino-2-methyl-5-(phosphooxymethyl)pyrimidine <=> ADP + 4-Amino-5-hydroxymethyl-2-methylpyrimidine diphosphate (R04509, EC 2.7.4.7). Catalysed by hydroxymethylpyrimidine/phosphomethylpyrimidine kinase: thiD (SAI4T8_1015440).
* 4-Amino-5-hydroxymethyl-2-methylpyrimidine diphosphate + 2-(2-Carboxy-4-methylthiazol-5-yl)ethyl phosphate => Thiamin monophosphate. 4-Amino-5-hydroxymethyl-2-methylpyrimidine diphosphate + 2-(2-Carboxy-4-methylthiazol-5-yl)ethyl phosphate <=> Thiamin monophosphate + Diphosphate + CO2 (R10712, EC 2.5.1.3). Catalysed by thiamine-phosphate pyrophosphorylase: thiE (SAI4T8_1015420).
* 2-Methoxy-6-all-trans-polyprenyl-1,4-benzoquinol => 5-Methoxy-2-methyl-3-(all-trans-polyprenyl)benzene-1,4-diol. S-Adenosyl-L-methionine + 2-Methoxy-6-all-trans-polyprenyl-1,4-benzoquinol <=> S-Adenosyl-L-homocysteine + 5-Methoxy-2-methyl-3-(all-trans-polyprenyl)benzene-1,4-diol (R09737, EC 2.1.1.201). Catalysed by demethylmenaquinone methyltransferase / 2-methoxy-6-polyprenyl-1,4-benzoquinol methylase: ubiE.
* Nicotinate D-ribonucleotide => Deamino-NAD+. ATP + Nicotinate D-ribonucleotide <=> Diphosphate + Deamino-NAD+ (R03005, EC 2.7.7.18). Catalysed by nicotinate-nucleotide adenylyltransferase: nadD (SAI4T8_1011600).
* Deamino-NAD+ => NAD+. ATP + Deamino-NAD+ + Ammonia <=> AMP + Diphosphate + NAD+ (R00189, EC 6.3.1.5). Catalysed by NAD+ synthase: nadE (SAI4T8_1014510).
* D-Fructose 6-phosphate => D-Mannose 6-phosphate. D-Mannose 6-phosphate <=> D-Fructose 6-phosphate (R00772, EC 5.3.1.8). Catalysed by mannose-6-phosphate isomerase: pmi2 (SAI4T8_1015800), pmi (SAI4T8_1019800).
* 6-(Hydroxymethyl)-7,8-dihydropterin => Dihydropteroate. 6-(Hydroxymethyl)-7,8-dihydropterin + 4-Aminobenzoate <=> Dihydropteroate + H2O (R03066, EC 2.5.1.15). Catalysed by dihydropteroate synthase: SAI4T8_1003820.
* 6-Hydroxymethyl-7,8-dihydropterin diphosphate => Dihydropteroate. 6-Hydroxymethyl-7,8-dihydropterin diphosphate + 4-Aminobenzoate <=> Diphosphate + Dihydropteroate (R03067, EC 2.5.1.15). Catalysed by dihydropteroate synthase: SAI4T8_1003820.
* Dihydropteroate => Dihydrofolate. ATP + Dihydropteroate + L-Glutamate <=> ADP + Orthophosphate + Dihydrofolate (R02237, EC 6.3.2.12, 6.3.2.17). Catalysed by dihydrofolate synthase / folylpolyglutamate synthase: folC (SAI4T8_1012060).
* Dihydrofolate <=> Tetrahydrofolate. Tetrahydrofolate + NAD+ <=> Dihydrofolate + NADH + H+ (R00936, EC 1.5.1.3). Catalysed by dihydrofolate reductase: SAI4T8_1010310.
* Dihydrofolate <=> Tetrahydrofolate. Tetrahydrofolate + NADP+ <=> Dihydrofolate + NADPH + H+ (R00939, EC 1.5.1.3). Catalysed by dihydrofolate reductase: SAI4T8_1010310.
* D-Glucose 1-phosphate => UDP-glucose. UTP + D-Glucose 1-phosphate <=> Diphosphate + UDP-glucose (R00289, EC 2.7.7.9). Catalysed by UTP--glucose-1-phosphate uridylyltransferase: gtaB (SAI4T8_1018610).
* Thiamin monophosphate => Thiamine. Thiamin monophosphate + H2O <=> Thiamine + Orthophosphate (R02135, EC 3.1.3.1). Catalysed by alkaline phosphatase: phoB (SAI4T8_1019650).
* Thiamine => Thiamin diphosphate. ATP + Thiamine <=> AMP + Thiamin diphosphate (R00619, EC 2.7.6.2). Catalysed by thiamine pyrophosphokinase: SAI4T8_1008720.
* Pimelate => Pimeloyl-CoA. ATP + Pimelate + CoA <=> AMP + Diphosphate + Pimeloyl-CoA (R03209, EC 6.2.1.14). Catalysed by 6-carboxyhexanoate--CoA ligase: bioW (SAI4T8_1017990).
* 3-Aminopropanal => beta-Alanine. 3-Aminopropanal + NAD+ + H2O <=> beta-Alanine + NADH + H+ (R00904, EC 1.2.1.3). Catalysed by aldehyde dehydrogenase (NAD+): SAI4T8_1001200, aldA (SAI4T8_1015640).
* 8-Amino-7-(carboxyamino)nonanoate => Dethiobiotin. 8-Amino-7-(carboxyamino)nonanoate + ATP <=> Dethiobiotin + ADP + Orthophosphate (R12934, EC 6.3.3.3). Catalysed by dethiobiotin synthetase: bioD.
* [Lipoyl-carrier protein E2]-N6-octanoyl-L-lysine => Enzyme N6-(dihydrolipoyl)lysine. [Lipoyl-carrier protein E2]-N6-octanoyl-L-lysine + [Fe-S] cluster scaffold protein carrying a [4Fe-4S]2+ cluster + 2 S-Adenosyl-L-methionine + 2 Reduced [2Fe-2S] ferredoxin + 8 H+ <=> Enzyme N6-(dihydrolipoyl)lysine + [Fe-S] cluster scaffold protein + 2 Hydrogen sulfide + 4 Fe2+ + 2 L-Methionine + 2 5'-Deoxyadenosine + 2 Oxidized [2Fe-2S] ferredoxin (R12423, EC 2.8.1.8). Catalysed by lipoyl synthase: lipA.
* D-Ribose 5-phosphate + D-Glyceraldehyde 3-phosphate + L-Glutamine => Pyridoxal phosphate. D-Ribose 5-phosphate + D-Glyceraldehyde 3-phosphate + L-Glutamine <=> Pyridoxal phosphate + L-Glutamate + 3 H2O + Orthophosphate (R10089, EC 4.3.3.6). Catalysed by pyridoxal 5'-phosphate synthase pdxS subunit: pdxS (SAI4T8_1003960); pyridoxal 5'-phosphate synthase pdxT subunit: pdxT (SAI4T8_1003970).
* 7,8-Dihydroneopterin 3'-triphosphate => 7,8-Dihydroneopterin. 7,8-Dihydroneopterin 3'-triphosphate + 3 H2O <=> 7,8-Dihydroneopterin + 3 Orthophosphate (R04620, EC 3.1.3.1). Catalysed by alkaline phosphatase: phoB.
* Chorismate => 4-Amino-4-deoxychorismate. Chorismate + L-Glutamine <=> 4-Amino-4-deoxychorismate + L-Glutamate (R01716, EC 2.6.1.85). Catalysed by para-aminobenzoate synthetase component II: SAI4T8_1005510; para-aminobenzoate synthetase component I: SAI4T8_1005520.
* 4-Amino-4-deoxychorismate => 4-Aminobenzoate. 4-Amino-4-deoxychorismate <=> 4-Aminobenzoate + Pyruvate (R05553, EC 4.1.3.38). Catalysed by 4-amino-4-deoxychorismate lyase: pabC (SAI4T8_1005530).
* Heme => Heme O. Heme + H2O + trans,trans-Farnesyl diphosphate <=> Heme O + Diphosphate (R07411, EC 2.5.1.141). Catalysed by heme o synthase: ctaB (SAI4T8_1007940).
* Heme O => Heme A. Heme O + H2O + 2 Acceptor <=> Heme A + 2 Reduced acceptor (R07412, EC 1.17.99.9). Catalysed by heme a synthase: ctaA (SAI4T8_1007930).
* GTP => 7,8-Dihydroneopterin 3'-triphosphate. GTP + H2O <=> 7,8-Dihydroneopterin 3'-triphosphate + Formate (R00424, EC 3.5.4.16). Catalysed by GTP cyclohydrolase IB: folE2 (SAI4T8_1004370).
* 4-Methyl-5-(2-phosphooxyethyl)thiazole + 4-Amino-5-hydroxymethyl-2-methylpyrimidine diphosphate => Thiamin monophosphate. 4-Amino-5-hydroxymethyl-2-methylpyrimidine diphosphate + 4-Methyl-5-(2-phosphooxyethyl)thiazole <=> Diphosphate + Thiamin monophosphate (R03223, EC 2.5.1.3). Catalysed by thiamine-phosphate pyrophosphorylase: thiE.
* NAD+ => NADP+. ATP + NAD+ <=> ADP + NADP+ (R00104, EC 2.7.1.23). Catalysed by NAD+ kinase: ppnK (SAI4T8_1007080).
* Dihydrofolate <=> Folate. Dihydrofolate + NAD+ <=> Folate + NADH + H+ (R02235, EC 1.5.1.3). Catalysed by dihydrofolate reductase: SAI4T8_1010310.
* Folate => Tetrahydrofolate. Tetrahydrofolate + 2 NAD+ <=> Folate + 2 NADH + 2 H+ (R00937, EC 1.5.1.3). Catalysed by dihydrofolate reductase: SAI4T8_1010310.
* Tetrahydrofolate <=> THF-L-glutamate. ATP + Tetrahydrofolate + L-Glutamate <=> ADP + Orthophosphate + THF-L-glutamate (R00942, EC 6.3.2.17). Catalysed by dihydrofolate synthase / folylpolyglutamate synthase: folC.
* Folate => Tetrahydrofolate. Tetrahydrofolate + 2 NADP+ <=> Folate + 2 NADPH + 2 H+ (R00940, EC 1.5.1.3). Catalysed by dihydrofolate reductase: SAI4T8_1010310.
* Dihydrofolate <=> Folate. Dihydrofolate + NADP+ <=> Folate + NADPH + H+ (R02236, EC 1.5.1.3). Catalysed by dihydrofolate reductase: SAI4T8_1010310.
* Thiamine => 5-(2-Hydroxyethyl)-4-methylthiazole + 4-Amino-5-hydroxymethyl-2-methylpyrimidine. Thiamine + H2O <=> 4-Amino-5-hydroxymethyl-2-methylpyrimidine + 5-(2-Hydroxyethyl)-4-methylthiazole + H+ (R02133, EC 3.5.99.2). Catalysed by thiaminase (transcriptional activator TenA): tenA (SAI4T8_1015450).
* 4-Amino-5-hydroxymethyl-2-methylpyrimidine => 4-Amino-2-methyl-5-(phosphooxymethyl)pyrimidine. ATP + 4-Amino-5-hydroxymethyl-2-methylpyrimidine <=> ADP + 4-Amino-2-methyl-5-(phosphooxymethyl)pyrimidine (R03471, EC 2.7.1.49). Catalysed by hydroxymethylpyrimidine/phosphomethylpyrimidine kinase: thiD.
* 5-(2-Hydroxyethyl)-4-methylthiazole => 4-Methyl-5-(2-phosphooxyethyl)thiazole. ATP + 5-(2-Hydroxyethyl)-4-methylthiazole <=> ADP + 4-Methyl-5-(2-phosphooxyethyl)thiazole (R04448, EC 2.7.1.50). Catalysed by hydroxyethylthiazole kinase: thiM (SAI4T8_1015430).
* Enzyme N6-(dihydrolipoyl)lysine <=> Enzyme N6-(lipoyl)lysine. Enzyme N6-(dihydrolipoyl)lysine + NAD+ <=> Enzyme N6-(lipoyl)lysine + NADH + H+ (R07618, EC 1.8.1.4). Catalysed by dihydrolipoyl dehydrogenase: pdhD (SAI4T8_1007790), SAI4T8_1011050.
* Pyridoxal <=> Pyridoxal phosphate. ATP + Pyridoxal <=> ADP + Pyridoxal phosphate (R00174, EC 2.7.1.35). Catalysed by pyridoxine kinase: SAI4T8_1004460.
* L-Methionine => S-Adenosyl-L-methionine. Orthophosphate + Diphosphate + S-Adenosyl-L-methionine <=> ATP + L-Methionine + H2O (R00177, EC 2.5.1.6). Catalysed by S-adenosylmethionine synthetase: metK (SAI4T8_1013120).
* Nicotinate => Nicotinate D-ribonucleotide. Nicotinate D-ribonucleotide + Diphosphate + ADP + Orthophosphate <=> Nicotinate + 5-Phospho-alpha-D-ribose 1-diphosphate + ATP + H2O + H+ (R01724, EC 6.3.4.21). Catalysed by nicotinate phosphoribosyltransferase: SAI4T8_1014520.
* Pyridoxine <=> Pyridoxine phosphate. ATP + Pyridoxine <=> ADP + Pyridoxine phosphate (R01909, EC 2.7.1.35). Catalysed by pyridoxine kinase: SAI4T8_1004460.
* L-Cysteine => [Enzyme]-S-sulfanylcysteine. [Enzyme]-cysteine + L-Cysteine <=> [Enzyme]-S-sulfanylcysteine + L-Alanine (R07460, EC 2.8.1.7). Catalysed by cysteine desulfurase: SAI4T8_1011800, SAI4T8_1012550.
* Octanoic acid => [Lipoyl-carrier protein E2]-N6-octanoyl-L-lysine. ATP + Octanoic acid + Lipoyl-carrier protein E2 <=> [Lipoyl-carrier protein E2]-N6-octanoyl-L-lysine + AMP + Diphosphate (R12429, EC 6.3.1.20). Catalysed by lipoate---protein ligase: SAI4T8_1002520, SAI4T8_1007290.
* 7,8-Dihydrobiopterin => Tetrahydrobiopterin. Tetrahydrobiopterin + NADP+ <=> 7,8-Dihydrobiopterin + NADPH + H+ (R11765, EC 1.5.1.3). Catalysed by dihydrofolate reductase: SAI4T8_1010310.
* THF-polyglutamate <=> THF-polyglutamate. ATP + THF-polyglutamate(n) + L-Glutamate <=> ADP + Orthophosphate + THF-polyglutamate(n+1) (R04241, EC 6.3.2.17). Catalysed by dihydrofolate synthase / folylpolyglutamate synthase: folC.

Modules complete in this genome:
* Adenine ribonucleotide biosynthesis, IMP => ADP,ATP (M00049)
* Pyrimidine ribonucleotide biosynthesis, UMP => UDP/UTP,CDP/CTP (M00052)
* C1-unit interconversion, prokaryotes (M00140)
* Coenzyme A biosynthesis, pantothenate => CoA (M00120)
* Biotin biosynthesis, pimeloyl-ACP/CoA => biotin (M00123)
* Biotin biosynthesis, BioW pathway, pimelate => pimeloyl-CoA => biotin (M00577)
* Lipoic acid biosynthesis, animals and bacteria, octanoyl-ACP => dihydrolipoyl-H => dihydrolipoyl-E2 (M00883)
* Heme biosynthesis, bacteria, glutamyl-tRNA => coproporphyrin III => heme (M00926)
* Pyridoxal phosphate biosynthesis, R5P + glyceraldehyde-3P + glutamine => pyridoxal-P (M00916)
